One subsystem of AGORA2 Campylobacter jejuni subsp jejuni HB93 13, a genome-scale metabolic model of Campylobacter jejuni subsp jejuni HB93 13, version 2.01: 9 reactions and 17 genes.

1. Alanine Racemase, EC 5.1.1.1
   L-alanine <=> D-alanine  (cytosol)
   Genes: (CJJHB9313_RS02665 or WP_002856795.1) or WP_002857761.1

2. D-alanine--D-alanine ligase (EC 6.3.2.4)
   2 D-alanine + ATP => ADP + D-Alanyl-D-alanine + proton + hydrogenphosphate  (cytosol)

3. N-Acetyl-L-Aspartate Amidohydrolase, EC 3.5.1.15
   N-acetyl-L-aspartate(2-) + Water => Acetate + L-aspartate  (cytosol)
   Genes: CJJHB9313_RS02590

4. Argininosuccinate Synthase, EC 6.3.4.5
   L-aspartate + ATP + L-citrulline => AMP + N(omega)-(L-Arginino)succinate + proton + Diphosphate  (cytosol)
   Genes: WP_002854869.1 or CJJHB9313_RS03725

5. Argininosuccinate Lyase, EC 4.3.2.1
   N(omega)-(L-Arginino)succinate <=> L-arginine + Fumarate  (cytosol)
   Genes: WP_002856652.1 or CJJHB9313_RS04565

6. L Aspartate ammonia ligase ADP forming
   L-aspartate + ATP + Ammonium <=> ADP + L-asparagine + proton + hydrogenphosphate  (cytosol)
   Genes: WP_002831077.1

7. L-Asparagine Amidohydrolase / Cyanoamino Acid Metabolism / Nitrogen Metabolism Ec:3.5.1.1 Ec:3.5.1.38
   L-asparagine + Water => L-aspartate + Ammonium  (cytosol)
   Genes: CJJHB9313_RS00685 or WP_002857670.1

8. L-aspartase, EC 4.3.1.1
   L-aspartate => Fumarate + Ammonium  (cytosol)
   Genes: WP_002854440.1 or CJJHB9313_RS00410

9. Aspartate Transaminase, EC 2.6.1.1
   2-Oxoglutarate + L-aspartate <=> L-glutamate + Oxaloacetate  (cytosol)
   Genes: WP_002857324.1 or CJJHB9313_RS03310 or WP_002857062.1 or CJJHB9313_RS02440

Genes: CJJHB9313_RS02665, WP_002856795.1, WP_002857761.1, WP_002856652.1, CJJHB9313_RS04565, WP_002854869.1, CJJHB9313_RS03725, WP_002831077.1, WP_002854440.1, CJJHB9313_RS00410, WP_002857324.1, CJJHB9313_RS03310, WP_002857062.1, CJJHB9313_RS02440, CJJHB9313_RS02590, CJJHB9313_RS00685, WP_002857670.1

Subsystem: Alanine and aspartate metabolism